AGORA2 Acinetobacter baumannii AA 014: Purine synthesis
Organism: Acinetobacter baumannii AA 014
12 reactions and 10 genes.

1. adenylsuccinate lyase, EC 4.3.2.2
   N6-(1,2-Dicarboxyethyl)-AMP <=> AMP + Fumarate  (cytosol)
   Genes: ACINAA014_RS21240

2. adenylosuccinate lyase, EC 4.3.2.2
   (S)-2-[5-Amino-1-(5-phospho-D-ribosyl)imidazole-4-carboxamido]succinate <=> 5-Amino-1-(5-Phospho-D-ribosyl)imidazole-4-carboxamide + Fumarate  (cytosol)
   Genes: ACINAA014_RS21240

3. Phosphoribosylaminoimidazolecarboxamide Formyltransferase, EC 2.1.2.3
   10-Formyltetrahydrofolate + 5-Amino-1-(5-Phospho-D-ribosyl)imidazole-4-carboxamide <=> 5-Formamido-1-(5-phospho-D-ribosyl)imidazole-4-carboxamide + 5,6,7,8-Tetrahydrofolate  (cytosol)
   Genes: 903937.3.3155_12.peg

4. IMP Cyclohydrolase, EC 2.1.2.3, 3.5.4.10
   H2O + IMP <=> 5-Formamido-1-(5-phospho-D-ribosyl)imidazole-4-carboxamide  (cytosol)
   Genes: 903937.3.3155_12.peg

5. Glutamine Phosphoribosyldiphosphate Amidotransferase, EC 2.4.2.14
   L-glutamine + H2O + 5-Phospho-alpha-D-ribose 1-diphosphate => L-glutamate + Diphosphate + 5-Phospho-beta-D-ribosylamine  (cytosol)
   Genes: 903937.3.3232.peg

6. phosphoribosylglycinamide synthetase, EC 6.3.4.13
   ATP + Glycine + 5-Phospho-beta-D-ribosylamine => ADP + N1-(5-Phospho-D-ribosyl)glycinamide + H+ + phosphate  (cytosol)
   Genes: 903937.3.3156.peg

7. phosphoribosylglycinamide formyltransferase, irreversible, EC 2.1.2.2
   10-Formyltetrahydrofolate + N1-(5-Phospho-D-ribosyl)glycinamide => N2-Formyl-N1-(5-phospho-D-ribosyl)glycinamide + H+ + 5,6,7,8-Tetrahydrofolate  (cytosol)
   Genes: 903937.3.2026_3.peg

8. Phosphoribosylformylglycinamidine Synthase, EC 6.3.5.3
   ATP + N2-Formyl-N1-(5-phospho-D-ribosyl)glycinamide + L-glutamine + H2O => ADP + 2-(Formamido)-N1-(5-phospho-D-ribosyl)acetamidine + L-glutamate + H+ + phosphate  (cytosol)
   Genes: 903937.3.2004_5_6.peg or 903937.3.2004_5_6.peg

9. phosphoribosylaminoimidazole synthase, EC 6.3.3.1
   ATP + 2-(Formamido)-N1-(5-phospho-D-ribosyl)acetamidine => ADP + 5-amino-1-(5-phospho-D-ribosyl)imidazole + 2 H+ + phosphate  (cytosol)
   Genes: 903937.3.2025_8.peg

10. Phosphoribosylaminoimidazole carboxylase, EC 4.1.1.21
   5-amino-1-(5-phospho-D-ribosyl)imidazole + ATP + Bicarbonate => 5-amino-1-(5-phospho-D-ribosyl)imidazole-4-carboxylate + ADP + H+ + phosphate  (cytosol)
   Genes: 903937.3.372_9.peg

11. phosphoribosylaminoimidazolesuccinocarboxamide synthase, EC 6.3.2.6
   5-amino-1-(5-phospho-D-ribosyl)imidazole-4-carboxylate + L-aspartate + ATP => (S)-2-[5-Amino-1-(5-phospho-D-ribosyl)imidazole-4-carboxamido]succinate + ADP + H+ + phosphate  (cytosol)
   Genes: 903937.3.1849_10.peg

12. GAR transformylase-T, EC 2.1.2.-
   ATP + Formate + N1-(5-Phospho-D-ribosyl)glycinamide => ADP + N2-Formyl-N1-(5-phospho-D-ribosyl)glycinamide + H+ + phosphate  (cytosol)
   Genes: ACINAA014_RS10755

Genes: ACINAA014_RS21240, 903937.3.3155_12.peg, 903937.3.372_9.peg, 903937.3.2026_3.peg, ACINAA014_RS10755, 903937.3.3232.peg, 903937.3.3156.peg, 903937.3.2025_8.peg, 903937.3.1849_10.peg, 903937.3.2004_5_6.peg